Transport, extracellular in an organism or community that the file does not name
Subsystem of SRR9219929.asm1 (Gibbons-Lab/2021_microbiome_course_data), a genome-scale metabolic model of an organism or community that the file does not name. It holds 49 reactions and 37 genes.
The model file names no subsystems; reactions are grouped by the subsystem or pathway that their identifiers have in BiGG, VMH, KEGG or MetaCyc, so a group may be only a fragment of its pathway.

1. L arabinitol transport via passive diffusion
   L Arabinitol [extracellular space] ⇌ L Arabinitol [cytosol]

2. Acetaldehyde reversible transport
   Acetaldehyde [extracellular space] ⇌ Acetaldehyde [cytosol]
   Genes: none (spontaneous)

3. N-acetyl-D-mannosamine transport via PTS
   N-Acetyl-D-mannosamine [extracellular space] + Phosphoenolpyruvate [cytosol] → N-Acetyl-D-mannosamine 6-phosphate [cytosol] + Pyruvate [cytosol]
   Genes: k141_67_71 or (k141_227_42 and k141_44_72)

4. N-acetylneuraminate proton symport
   N-Acetylneuraminate [extracellular space] + H+ [extracellular space] → N-Acetylneuraminate [cytosol] + H+ [cytosol]
   Genes: k141_304_4

5. L alanine reversible transport via proton symport
   L-Alanine [extracellular space] + H+ [extracellular space] → L-Alanine [cytosol] + H+ [cytosol]
   Genes: k141_253_5 or k141_382_9

6. Alanine-Sodium symporter
   L-Alanine [extracellular space] + Sodium [extracellular space] → L-Alanine [cytosol] + Sodium [cytosol]
   Genes: k141_253_5 or k141_315_13 or k141_382_9 or k141_80_23

7. ARGtiDF
   L-Arginine [extracellular space] ⇌ L-Arginine [cytosol]
   Genes: k141_27_38

8. L-asparagine transport in via sodium symport
   L-Asparagine [extracellular space] + Sodium [extracellular space] → L-Asparagine [cytosol] + Sodium [cytosol]
   Genes: k141_315_13 or k141_80_23

9. Biotin uptake
   Biotin [extracellular space] + H+ [extracellular space] → Biotin [cytosol] + H+ [cytosol]
   Genes: k141_74_15

10. CAATPS
   ATP [cytosol] + 2 Calcium [cytosol] + H2O [cytosol] → ADP [cytosol] + 2 Calcium [extracellular space] + H+ [extracellular space] + Phosphate [cytosol]
   Genes: k141_189_4 or k141_271_16

11. CO2 transporter via diffusion
   CO2 [extracellular space] ⇌ CO2 [cytosol]
   Genes: none (spontaneous)

12. Deoxyribose transport via ABC system
   ATP [cytosol] + Deoxyribose [extracellular space] + H2O [cytosol] → ADP [cytosol] + Deoxyribose [cytosol] + H+ [cytosol] + Phosphate [cytosol]
   Genes: k141_173_35 and k141_253_14 and k141_253_19

13. Ethanolamine transport via diffusion  extracellular
   Ethanolamine [extracellular space] ⇌ Ethanolamine [cytosol]

14. Iron  II  transport
   Fe2+ [extracellular space] → Fe2+ [cytosol]
   Genes: k141_133_7 or k141_188_11 or k141_213_21 or k141_213_22 or k141_213_23

15. Transport of N-Formimidoyl-L-Glutamate
   N-Formimidoyl-L-glutamate [cytosol] ⇌ N-Formimidoyl-L-glutamate [extracellular space]

16. Formate transport via diffusion
   Formate [cytosol] → Formate [extracellular space]
   Genes: k141_370_7

17. Fructose transport via PEP:Pyr PTS (f6p generating)
   D-Fructose [extracellular space] + Phosphoenolpyruvate [cytosol] → D-Fructose 6-phosphate [cytosol] + Pyruvate [cytosol]
   Genes: k141_382_7

18. Fumarate transport via proton symport (2 H)
   Fumarate [extracellular space] + 2 H+ [extracellular space] → Fumarate [cytosol] + 2 H+ [cytosol]
   Genes: k141_236_26

19. Glycolate transport via diffusion
   Glycolate [extracellular space] ⇌ Glycolate [cytosol]

20. Glycine reversible transport via proton symport
   Glycine [extracellular space] + H+ [extracellular space] → Glycine [cytosol] + H+ [cytosol]
   Genes: k141_27_38 or k141_382_9

21. Glycine transport via sodium symport
   Glycine [extracellular space] + Sodium [extracellular space] → Glycine [cytosol] + Sodium [cytosol]
   Genes: k141_315_13 or k141_382_9 or k141_80_23

22. Guanine transport
   Guanine [extracellular space] ⇌ Guanine [cytosol]
   Genes: k141_243_28

23. Guanine reversible transport via proton symport
   Guanine [extracellular space] + H+ [extracellular space] → Guanine [cytosol] + H+ [cytosol]
   Genes: k141_285_3

24. H2O transport via diffusion
   H2O [extracellular space] ⇌ H2O [cytosol]
   Genes: none (spontaneous)

25. Hypoxanthine reversible transport via proton symport
   H+ [extracellular space] + Hypoxanthine [extracellular space] → H+ [cytosol] + Hypoxanthine [cytosol]
   Genes: k141_285_3

26. Potassium reversible transport  via proton symport
   H+ [extracellular space] + Potassium [extracellular space] → H+ [cytosol] + Potassium [cytosol]
   Genes: k141_280_40 or k141_82_2 or (k141_280_41 and k141_82_2)

27. LYStiDF
   L-Lysine [extracellular space] ⇌ L-Lysine [cytosol]
   Genes: k141_27_38

28. Maltotetraose transport via ABC system, EC 3.6.3
   ATP [cytosol] + H2O [cytosol] + Maltotetraose [extracellular space] → ADP [cytosol] + H+ [cytosol] + Maltotetraose [cytosol] + Phosphate [cytosol]
   Genes: k141_133_9 and k141_74_19

29. Maltose transport in via proton symport
   H+ [extracellular space] + Maltose [extracellular space] → H+ [cytosol] + Maltose [cytosol]
   Genes: k141_304_4

30. Malate transport via proton symport (2 H)
   2 H+ [extracellular space] + L-Malate [extracellular space] → 2 H+ [cytosol] + L-Malate [cytosol]
   Genes: k141_236_26

31. D mannose transport in via proton symport
   H+ [extracellular space] + D-Mannose [extracellular space] → H+ [cytosol] + D-Mannose [cytosol]
   Genes: k141_304_4

32. Nicotinic acid transport
   Nicotinate [extracellular space] ⇌ Nicotinate [cytosol]
   Genes: k141_27_35

33. Sodium proton antiporter  HNA is 11
   H+ [extracellular space] + Sodium [cytosol] → H+ [cytosol] + Sodium [extracellular space]
   Genes: k141_67_60

34. Ammonia reversible transport
   Ammonium [extracellular space] ⇌ Ammonium [cytosol]
   Genes: k141_47_11

35. NO transport (diffusion)
   Nitric oxide [extracellular space] ⇌ Nitric oxide [cytosol]

36. Octadecenoate  n C181  transport in via uniport
   Octadecenoate (n-C18:1) [extracellular space] ⇌ Octadecenoate (n-C18:1) [cytosol]

37. Heme transport
   Protoheme [extracellular space] ⇌ Protoheme [cytosol]

38. L proline reversible transport via proton symport
   H+ [extracellular space] + L-Proline [extracellular space] → H+ [cytosol] + L-Proline [cytosol]
   Genes: k141_366_31

39. Na+/Proline-L symporter
   Sodium [extracellular space] + L-Proline [extracellular space] → Sodium [cytosol] + L-Proline [cytosol]
   Genes: k141_366_31

40. Pyridoxine transport via diffusion
   Pyridoxine [extracellular space] ⇌ Pyridoxine [cytosol]

41. Spermidine transport in via proton antiport
   H+ [extracellular space] + Spermidine [cytosol] → H+ [cytosol] + Spermidine [extracellular space]

42. Succinate transport via proton symport
   H+ [extracellular space] + Succinate [extracellular space] → H+ [cytosol] + Succinate [cytosol]
   Genes: k141_236_26

43. Sucrose transport in via proton symport
   H+ [extracellular space] + Sucrose [extracellular space] → H+ [cytosol] + Sucrose [cytosol]
   Genes: k141_304_4

44. Thymine reversible transport via facilated diffusion
   Thymine [extracellular space] ⇌ Thymine [cytosol]
   Genes: k141_243_28

45. Uracil transport via facilated diffusion
   Uracil [extracellular space] ⇌ Uracil [cytosol]
   Genes: k141_165_34 or k141_243_28

46. Urea transport via facilitate diffusion
   Urea [extracellular space] ⇌ Urea [cytosol]
   Genes: k141_97_9

47. D xylose reversible transport
   D-Xylose [extracellular space] ⇌ D-Xylose [cytosol]
   Genes: k141_382_17

48. Ornithine transport via diffusion
   Ornithine [extracellular space] ⇌ Ornithine [cytosol]
   Genes: k141_27_38

49. Putrescine/ornithine antiporter
   Ornithine [cytosol] + Putrescine [extracellular space] ⇌ Ornithine [extracellular space] + Putrescine [cytosol]
   Genes: k141_27_38